Genome-scale model of Yarrowia lipolytica W29 (yhong075-sketch/iyali26_gem): Nicotinate and nicotinamide metabolism
Organism: Yarrowia lipolytica
19 reactions and 16 genes.

- NAD + ATP + H+_p+1 → NADP(+)_C21H28N7O17P3 + ADP in the mitochondria. NAD kinase (EC 2.7.1.23), encoded by COBRAProtein501 or YALI1_E32908g or YALI1_E21312g.
- NADH + ATP → NADPH + ADP in the cytoplasm. NADH kinase (EC 2.7.1.86), encoded by COBRAProtein501 or YALI1_E32908g.
- NADH + ATP → NADPH + ADP in the mitochondria. NADH kinase mitochondrial (EC 2.7.1.86), encoded by COBRAProtein501 or YALI1_E32908g or YALI1_E21312g.
- 3 H+_p+1 + nicotinate + PRPP → diphosphate + nicotinic acid D-ribonucleotide in the mitochondria. NAPRtase (EC 2.4.2.11, 6.3.4.21), encoded by YALI1_B00214g.
- 3 H+_p+1 + PRPP + quinolinate → CO2 + diphosphate + nicotinic acid D-ribonucleotide in the mitochondria. nicotinate-nucleotide diphosphorylase (carboxylating) (EC 2.4.2.19), encoded by YALI1_E08382g.
- NAD + ATP + H+_p+1 → NADP(+)_C21H28N7O17P3 + ADP in the cytoplasm. NAD kinase (EC 2.7.1.23), encoded by COBRAProtein501 or YALI1_E32908g.
- H2O + L-glutamine + ATP + deamido-NAD(+) → L-glutamate + AMP + NAD + diphosphate in the cytoplasm. NAD synthase (EC 6.3.5.1), encoded by YALI1_A21156g.
- 5 H+_p+1 + PRPP + nicotinate → diphosphate + nicotinate D-ribonucleotide in the cytoplasm. NAPRtase (EC 2.4.2.11, 6.3.4.21), encoded by YALI1_B00214g.
- ATP + nicotinate D-ribonucleotide → diphosphate + deamido-NAD(+) in the cytoplasm. nicotinate-nucleotide adenylyltransferase (EC 2.7.7.1, 2.7.7.18), encoded by COBRAProtein538 or YALI1_A20611g.
- H2O + nicotinate D-ribonucleotide → phosphate + nicotinate D-ribonucleoside in the cytoplasm. nucleotidase (nicotinate D-ribonucleotide) (EC 3.1.3.5), encoded by COBRAProtein871 or YALI1_C27229g.
- phosphate + nicotinate D-ribonucleoside ⇌ H+_p+1 + nicotinate + alpha-D-ribose 1-phosphate in the cytoplasm. purine-nucleoside phosphorylase (nicotinate) (EC 2.4.2.1), encoded by YALI1_F37714g.
- 5 H+_p+1 + PRPP + quinolinate → CO2 + diphosphate + nicotinate D-ribonucleotide in the cytoplasm. nicotinate-nucleotide diphosphorylase (carboxylating) (EC 2.4.2.19), encoded by YALI1_E08382g.
- H2O + NMN + H+_p+1 → phosphate + nicotinamide ribose in the cytoplasm. nucleotidase (NMN) (EC 3.1.3.5), encoded by COBRAProtein871 or YALI1_C27229g.
- phosphate + nicotinamide ribose → H+_p+1 + nicotinamide + alpha-D-ribose 1-phosphate in the cytoplasm. purine-nucleoside phosphorylase (EC 2.4.2.1, 2.4.2.28), encoded by YALI1_F05220g and YALI1_F37714g and COBRAProtein56.
- H2O + nicotinamide → ammonium + nicotinate in the cytoplasm. nicotinamidase (EC 3.5.1.19, 3.5.1.4), encoded by COBRAProtein536.
- S-adenosyl-L-methionine + nicotinamide → S-adenosyl-L-homocysteine + 1-methylnicotinamide in the cytoplasm. nicotinamide N-methyltransferase (EC 2.1.1.1, 2.1.1.-), encoded by COBRAProtein537.
- ATP + nicotinamide ribose → H+_p+1 + ADP + NMN in the cytoplasm. ribosylnicotinamide kinase (EC 2.7.1.22), encoded by YALI1_B19348g.
- ATP + NMN → NAD + diphosphate in the cytoplasm. nicotinamide-nucleotide adenylyltransferase (EC 2.7.7.18, 2.7.7.1), encoded by COBRAProtein538 or YALI1_A20611g.
- ATP + nicotinate D-ribonucleoside → H+_p+1 + ADP + nicotinate D-ribonucleotide in the cytoplasm. nicotinate riboside kinase (EC 2.7.1.22), encoded by YALI1_B19348g.